Metabolite Repair in Escherichia coli (genome 562.60261)
Subsystem of BiGGr 562_60261, a genome-scale metabolic model of Escherichia coli (genome 562.60261). It holds 8 reactions and 2 genes.
The model file names no subsystems; reactions are grouped by the subsystem or pathway that their identifiers have in BiGG, VMH, KEGG or MetaCyc, so a group may be only a fragment of its pathway.

1. NADPHX dehydratase (NADPHXD)
   ADP(3-) + (S)-NADPHX(4-) -> adenosine 5'-monophosphate(2-) + hydron + NADPH(4-) + phosphate  (cytosol)
   Genes: GGGBLJAH_00297

2. NADPH hydratase (NADPHHR)
   H2O + NADPH(4-) -> (R)-NADPHX(4-)  (cytosol)
   Genes: GGGBLJAH_02333

3. NADPHX epimerase (NADPHXE)
   (R)-NADPHX(4-) <-> (S)-NADPHX(4-)  (cytosol)
   Genes: GGGBLJAH_00297

4. NADPH hydratase (NADPHHS)
   H2O + NADPH(4-) -> (S)-NADPHX(4-)  (cytosol)
   Genes: GGGBLJAH_02333

5. NADH hydratase (NADHHR)
   H2O + NADH(2-) -> (R)-NADHX(2-)  (cytosol)
   Genes: GGGBLJAH_02333

6. NADHX epimerase (NADHXE)
   (S)-NADHX(2-) <-> (R)-NADHX(2-)  (cytosol)
   Genes: GGGBLJAH_00297

7. NADHX dehydratase (NADHXD)
   ADP(3-) + (S)-NADHX(2-) -> adenosine 5'-monophosphate(2-) + hydron + NADH(2-) + phosphate  (cytosol)
   Genes: GGGBLJAH_00297

8. NADH hydratase (NADHHS)
   H2O + NADH(2-) -> (S)-NADHX(2-)  (cytosol)
   Genes: GGGBLJAH_02333

Genes: GGGBLJAH_00297, GGGBLJAH_02333